A KEGG organism pathway
Organism: Cronobacter malonaticus CMCC45402 (Prokaryotes > Bacteria > Enterobacteria > Cronobacter)
Projected from a reference pathway through KEGG orthologs, so not all of it need apply to this organism.

[Reactions]
  L-Methionine => S-Adenosyl-L-methionine. Orthophosphate + Diphosphate + S-Adenosyl-L-methionine <=> ATP + L-Methionine + H2O (R00177, EC 2.5.1.6). Catalysed by S-adenosylmethionine synthetase: P262_01004.
  cis-beta-D-Glucosyl-2-hydroxycinnamate => cis-2-Hydroxycinnamate. cis-beta-D-Glucosyl-2-hydroxycinnamate + H2O <=> cis-2-Hydroxycinnamate + D-Glucose (R04998, EC 3.2.1.21). Catalysed by beta-glucosidase: P262_01970.
  3-Dehydroshikimate => 3,5-Dehydroshikimate. 3-Dehydroshikimate + NADP+ <=> 3,5-Dehydroshikimate + NADPH + H+ (R12885, EC 1.1.1.25). Catalysed by shikimate dehydrogenase: P262_00527.

Name of this pathway: Biosynthesis of various plant secondary metabolites - Cronobacter malonaticus CMCC45402
KEGG pathway csi00999
Class: Metabolism > Biosynthesis of other secondary metabolites
